Cardiolipin Biosynthesis CL(18:0/22:5(7Z,10Z,13Z,16Z,19Z)/20:5(5Z,8Z,11Z,14Z,17Z)/20:3(11Z,14Z,17Z)) (SMP0291040)

Organism: Mus musculus
Category: Metabolite Pathway / Metabolic

Description
Cardiolipin (CL) is an important component of the inner mitochondrial membrane where it constitutes about 20% of the total lipid composition. It is essential for the optimal function of numerous enzymes that are involved in mitochondrial energy metabolism (Wikipedia). Cardiolipin biosynthesis occurs mainly in the mitochondria, but there also exists an alternative synthesis route for CDP-diacylglycerol that takes place in the endoplasmic reticulum. This second route may supplement this pathway. All membrane-localized enzymes are coloured dark green in the image. First, dihydroxyacetone phosphate (or glycerone phosphate) from glycolysis is used by the cytosolic enzyme glycerol-3-phosphate dehydrogenase [NAD(+)] to synthesize sn-glycerol 3-phosphate. Second, the mitochondrial outer membrane enzyme glycerol-3-phosphate acyltransferase esterifies an acyl-group to the sn-1 position of sn-glycerol 3-phosphate to form 1-acyl-sn-glycerol 3-phosphate (lysophosphatidic acid or LPA). Third, the enzyme 1-acyl-sn-glycerol-3-phosphate acyltransferase converts LPA into phosphatidic acid (PA or 1,2-diacyl-sn-glycerol 3-phosphate) by esterifying an acyl-group to the sn-2 position of the glycerol backbone. PA is then transferred to the inner mitochondrial membrane to continue cardiolipin synthesis. Fourth, magnesium-dependent phosphatidate cytidylyltransferase catalyzes the conversion of PA into CDP-diacylglycerol. Fifth, CDP-diacylglycerol--glycerol-3-phosphate 3-phosphatidyltransferase synthesizes phosphatidylglycerophosphate (PGP). Sixth, phosphatidylglycerophosphatase and protein-tyrosine phosphatase dephosphorylates PGP to form phosphatidylglycerol (PG). Last, cardiolipin synthase catalyzes the synthesis of cardiolipin by transferring a phosphatidyl group from a second CDP-diacylglycerol to PG. It requires a divalent metal cation cofactor.

Reactions among these elements
1. Dihydroxyacetone phosphate + NADH => Glycerol 3-phosphate + NAD; catalyst: Glycerol-3-phosphate dehydrogenase [NAD(+)], cytoplasmic (Gpd1)
2. LysoPA(18:0/0:0) + Clupanodonoyl-CoA => PA(18:0/22:5(7Z,10Z,13Z,16Z,19Z)) + Coenzyme A; catalyst: 1-Acyl-sn-glycerol-3-phosphate acyltransferase epsilon (Agpat5)
3. Cytidine triphosphate + PA(18:0/22:5(7Z,10Z,13Z,16Z,19Z)) => Pyrophosphate + CDP-DG(18:0/22:5(7Z,10Z,13Z,16Z,19Z)); catalyst: Phosphatidate cytidylyltransferase 2 (Cds2)
4. CDP-DG(18:0/22:5(7Z,10Z,13Z,16Z,19Z)) + Glycerol 3-phosphate => PGP(18:0/22:5(7Z,10Z,13Z,16Z,19Z)) + Cytidine monophosphate; catalyst: CDP-diacylglycerol--glycerol-3-phosphate 3-phosphatidyltransferase, mitochondrial (Pgs1)

Proteins
Glycerol-3-phosphate dehydrogenase [NAD(+)], cytoplasmic (Gpd1, P13707); Glycerol-3-phosphate dehydrogenase [NAD(+)], cytoplasmic (Gpd1, Q5DTS5); 1-Acyl-sn-glycerol-3-phosphate acyltransferase epsilon (Agpat5, Q9D1E8); 1-acyl-sn-glycerol-3-phosphate acyltransferase epsilon (Agpat5, Q8CGN6); Phosphatidate cytidylyltransferase 2 (Cds2, Q99L43); Phosphatidate cytidylyltransferase 2 (Cds2, Q6NSU1); CDP-diacylglycerol--glycerol-3-phosphate 3-phosphatidyltransferase, mitochondrial (Pgs1, Q8BHF7); CDP-diacylglycerol--glycerol-3-phosphate 3-phosphatidyltransferase, mitochondrial (Pgs1, Q8R4R7); Phosphatidylglycerophosphatase and protein-tyrosine phosphatase 1 (Ptpmt1, Q66GT5); Phosphatidylglycerophosphatase and protein-tyrosine phosphatase 1 (Ptpmt1, Q9D622); Glycerol-3-phosphate acyltransferase; Cardiolipin synthase

Genes in the diagram
Gpam, Crls1

Metabolites
CDP-DG(18:0/22:5(7Z,10Z,13Z,16Z,19Z)); Clupanodonoyl-CoA; Coenzyme A; Cytidine monophosphate; Cytidine triphosphate; Dihydroxyacetone phosphate; Glycerol 3-phosphate; Heptadecanoyl-CoA; Hydrogen Ion; LysoPA(18:0/0:0); NAD; NADH; PA(18:0/22:5(7Z,10Z,13Z,16Z,19Z)); PG(16:0/16:0); PGP(18:0/22:5(7Z,10Z,13Z,16Z,19Z)); Phosphate; Pyrophosphate; Water

References
PMID 3027100, PMID 3755721, PMID 3015943, PMID 1721057, PMID 16682971, PMID 16141072